Organism: Rattus norvegicus
Category: Metabolic

Summary
A triglyceride (TG, triacylglycerol, TAG, or triacylglyceride) is an ester derived from glycerol and three fatty acids. Triglycerides are the main constituents of body fat in humans and other animals, as well as vegetable fat. They are also present in the blood to enable the bidirectional transference of adipose fat and blood glucose from the liver, and are a major component of human skin oils (Wikipedia). De novo biosynthesis of triglycerides is also known as the phosphatidic acid pathway, and it is mainly associated with the liver and adipose tissue. All membrane-localized enzymes are coloured dark green in the image. First, dihydroxyacetone phosphate (or glycerone phosphate) from glycolysis is used by the cytosolic enzyme glycerol-3-phosphate dehydrogenase [NAD(+)] to synthesize sn-glycerol 3-phosphate. Second, the mitochondrial outer membrane enzyme glycerol-3-phosphate acyltransferase esterifies an acyl-group to the sn-1 position of sn-glycerol 3-phosphate to form 1-acyl-sn-glycerol 3-phosphate (lysophosphatidic acid or LPA). The next three steps are localized to the endoplasmic reticulum membrane. The enzyme 1-acyl-sn-glycerol-3-phosphate acyltransferase converts LPA into phosphatidic acid (1,2-diacyl-sn-glycerol 3-phosphate) by esterifying an acyl-group to the sn-2 position of the glycerol backbone. Next, magnesium-dependent phosphatidate phosphatase catalyzes the conversion of phosphatidic acid into diacylglycerol. Last, the enzyme diacylglycerol O-acyltransferase synthesizes triacylglycerol from diacylglycerol and a fatty acyl-CoA.

Reactions
1. NADH + Dihydroxyacetone phosphate + Hydrogen Ion => NAD + Glycerol 3-phosphate; catalysed by Glycerol-3-phosphate dehydrogenase [NAD(+)], cytoplasmic (Gpd1l)
2. Anteisoheneicosanoyl-CoA + Glycerol 3-phosphate => Coenzyme A + LPA(a-21:0/0:0); catalysed by Glycerol-3-phosphate acyltransferase 2, mitochondrial (Gpat2)
3. Transport: LPA(a-21:0/0:0) [Mitochondrial Outer Membrane] => LPA(a-21:0/0:0) [Endoplasmic Reticulum Membrane]
4. Tridecanoyl-CoA + LPA(a-21:0/0:0) => Coenzyme A + PA(a-21:0/13:0); catalysed by 1-acylglycerol-3-phosphate O-acyltransferase 1
5. PA(a-21:0/13:0) + Water => DG(a-21:0/13:0/0:0) + Phosphate; catalysed by Lipin 2
6. DG(a-21:0/13:0/0:0) + Isopentadecanoyl-CoA => Coenzyme A + TG(a-21:0/13:0/i-15:0); catalysed by Diacylglycerol O-acyltransferase (Dgat1)

Linked pathways
Glycolysis via Dihydroxyacetone phosphate

Proteins
Glycerol-3-phosphate dehydrogenase [NAD(+)] (Gpd1l, D3ZAP9); Glycerol-3-phosphate acyltransferase 2, mitochondrial (Gpat2, D3ZI76); 1-acylglycerol-3-phosphate O-acyltransferase 1; Lipin 2; Diacylglycerol O-acyltransferase 1 (Dgat1, Q9ERM3)

Metabolites
Anteisoheneicosanoyl-CoA; Coenzyme A; DG(a-21:0/13:0/0:0); Dihydroxyacetone phosphate; Glycerol 3-phosphate; Hydrogen Ion; Isopentadecanoyl-CoA; LPA(a-21:0/0:0); NAD; NADH; PA(a-21:0/13:0); Phosphate; TG(a-21:0/13:0/i-15:0); Tridecanoyl-CoA; Water

Pathway: De Novo Triacylglycerol Biosynthesis TG(a-21:0/13:0/i-15:0) (SMP0106696, PW107737)